One subsystem of 1196189.3 (emmamglass/PATHGENN), a genome-scale metabolic model of Listeria monocytogenes serotype 1/2a str. 10-1046: 8 reactions and 10 genes.
The model file names no subsystems; reactions are grouped by the subsystem or pathway that their identifiers have in BiGG, VMH, KEGG or MetaCyc, so a group may be only a fragment of its pathway.
Gene identifiers with a prefix, such as lmn:LM5578_1770, appear to be sequence matches in KEGG and can belong to other species.

reaction | equation | compartment | EC | gene rule | PMID
Undecaprenyl-diphosphate phosphohydrolase | Bactoprenyl diphosphate + H2O → Undecaprenylphosphate + Phosphate + 2 H+ | cytosol | 3.6.1.27 | lmn:LM5578_1770 or lmo:lmo2017 | -
Udpmurac(Oyl-L-Ala-D-Gamma-Glu-L-Lys-D-Ala-D-Ala):Undecaprenyl-Phosphate Phospho-N-Acetylmuramoyl-Pentapeptide-Transferase | UDPMurAc(oyl-L-Ala-D-gamma-Glu-L-Lys-D-Ala-D-Ala) + Undecaprenylphosphate ⇌ MurAc(oyl-L-Ala-D-gamma-Glu-L-Lys-D-Ala-D-Ala)-diphospho- undecaprenol + UMP | cytosol | 2.7.8.13 | lmo:lmo2037 | -
Udp-N-Acetylmuramoyl-L-Alanyl-Gamma-D-Glutamyl-Meso-2,6-Diaminopimeloyl-D-Alanyl-D-Alanine:Undecaprenyl-Phosphate Phospho-N-Acetylmuramoyl-Pentapeptide-Transferase | Undecaprenylphosphate + UDP-N-acetylmuramoyl-L-alanyl-D-glutamyl-6-carboxy-L-lysyl-D-alanyl- D-alanine ⇌ UMP + Undecaprenyl-diphospho-N-acetylmuramoyl-L-alanyl-D-glutamyl-meso-2-6-diaminopimeloyl-D-alanyl-D-alanine | cytosol | 2.7.8.13 | lmo:lmo2037 | -
Udp-N-Acetyl-D-Glucosamine:Undecaprenyl-Diphospho-N-Acetylmuramoyl-L-Alanyl-Gamma-D-Glutamyl-Meso-2,6-Diaminopimeloyl-D-Alanyl-D-Alanine 4-Beta-N-Acetylglucosaminlytransferase | Undecaprenyl-diphospho-N-acetylmuramoyl-L-alanyl-D-glutamyl-meso-2-6-diaminopimeloyl-D-alanyl-D-alanine + UDP-N-acetylglucosamine ⇌ Undecaprenyl-diphospho-N-acetylmuramoyl--N-acetylglucosamine-L-ala-D-glu-meso-2-6-diaminopimeloyl-D-ala-D-ala + UDP | cytosol | 2.4.1.227 | lxy:O159_16300 or lmn:LM5578_2238 | -
Udp-N-Acetyl-D-Glucosamine:N-Acetyl-Alpha-D-Muramyl(Oyl-L-Ala-Gamma-D-Glu-L-Lys-D-Ala-D-Ala)-Diphosphoundecaprenol 4-Beta-N-Acetylglucosaminlytransferase | MurAc(oyl-L-Ala-D-gamma-Glu-L-Lys-D-Ala-D-Ala)-diphospho- undecaprenol + UDP-N-acetylglucosamine ⇌ Undecaprenyl-diphospho-N-acetylmuramoyl-(N-acetylglucosamine)-L-alanyl-gamma-D-glutamyl-L-lysyl-D-alanyl-D-alanine + UDP | cytosol | 2.4.1.227 | lxy:O159_16300 or lmn:LM5578_2238 | -
Udp-N-Acetylmuramoyl-L-Alanyl-D-Glutamyl-L-Lysine:Alanyl-D-Alanine Ligase (Adp-Forming) | UDP-N-acetylmuramoyl-L-alanyl-D-glutamyl-L-lysine + ATP + Ala-Ala ⇌ UDP-N-acetylmuramoyl-L-alanyl-D-glutamyl-L-lysyl-D-alanyl-D-alanine + ADP + Phosphate + H+ | cytosol | 6.3.2.10 | hmo:HM1_1592 or dsf:UWK_01734 or halk:CUU95_12670 or lmn:LM5578_0935 or kim:G3T16_04170 | -
UDP-N-acetylmuramoyl-L-alanyl-D-glutamate:L-lysine ligase | ATP + L-Lysine + UDP-N-acetylmuramoyl-L-alanyl-D-glutamate → UDP-N-acetylmuramoyl-L-alanyl-gamma-D-glutamyl-L-lysine + ADP + Phosphate + H+ | cytosol | 6.3.2.7 | - | -
UDP-N-acetylmuramoyl-L-alanyl-D-glutamyl-L-lysine:alanyl-D-alanine | ATP + Ala-Ala + UDP-N-acetylmuramoyl-L-alanyl-gamma-D-glutamyl-L-lysine → UDPMurAc(oyl-L-Ala-D-gamma-Glu-L-Lys-D-Ala-D-Ala) + ADP + Phosphate + H+ | cytosol | 6.3.2.10 | - | -

Subsystem: Peptidoglycan biosynthesis